Pathway: One carbon pool by folate - Chlamydia trachomatis B/TZ1A828/OT
KEGG pathway ctz00670
Organism: Chlamydia trachomatis B/TZ1A828/OT (Prokaryotes > Bacteria > Chlamydiota > Chlamydia)
Projected from a reference pathway through KEGG orthologs, so not all of it need apply to this organism.
Class: Metabolism > Metabolism of cofactors and vitamins

C1-unit interconversion, prokaryotes (module M00140, partly present):
Step 1: Tetrahydrofolate <=> 5,10-Methylenetetrahydrofolate. 5,10-Methylenetetrahydrofolate + Glycine + H2O <=> Tetrahydrofolate + L-Serine (R00945, EC 2.1.2.1). Catalysed by glycine hydroxymethyltransferase: glyA (CTB_4331).
Step 2: 5,10-Methylenetetrahydrofolate <=> 5,10-Methenyltetrahydrofolate. 5,10-Methylenetetrahydrofolate + NADP+ <=> 5,10-Methenyltetrahydrofolate + NADPH (R01220, EC 1.5.1.5). Catalysed by methylenetetrahydrofolate dehydrogenase (NADP+) / methenyltetrahydrofolate cyclohydrolase: folD (CTB_0771).
Step 3: 5,10-Methenyltetrahydrofolate <=> 10-Formyltetrahydrofolate. 5,10-Methenyltetrahydrofolate + H2O <=> 10-Formyltetrahydrofolate + H+ (R01655, EC 3.5.4.9). Catalysed by methylenetetrahydrofolate dehydrogenase (NADP+) / methenyltetrahydrofolate cyclohydrolase: folD.
Step 4: 10-Formyltetrahydrofolate <=> Tetrahydrofolate. Reaction R00943. No gene is listed for this step.

Further reactions:
  Dihydrofolate <=> Tetrahydrofolate. Tetrahydrofolate + NAD+ <=> Dihydrofolate + NADH + H+ (R00936, EC 1.5.1.3). Catalysed by dihydrofolate reductase: folA (CTB_6161).
  Dihydrofolate <=> Tetrahydrofolate. Tetrahydrofolate + NADP+ <=> Dihydrofolate + NADPH + H+ (R00939, EC 1.5.1.3). Catalysed by dihydrofolate reductase: folA.
  Folinic acid => 5,10-Methenyltetrahydrofolate. ATP + Folinic acid + H+ <=> ADP + Orthophosphate + 5,10-Methenyltetrahydrofolate (R02301, EC 6.3.3.2). Catalysed by 5-formyltetrahydrofolate cyclo-ligase: CTB_6531.
  Folate => Tetrahydrofolate. Tetrahydrofolate + 2 NAD+ <=> Folate + 2 NADH + 2 H+ (R00937, EC 1.5.1.3). Catalysed by dihydrofolate reductase: folA.
  Folate => Tetrahydrofolate. Tetrahydrofolate + 2 NADP+ <=> Folate + 2 NADPH + 2 H+ (R00940, EC 1.5.1.3). Catalysed by dihydrofolate reductase: folA.
  Folate <=> Dihydrofolate. Dihydrofolate + NAD+ <=> Folate + NADH + H+ (R02235, EC 1.5.1.3). Catalysed by dihydrofolate reductase: folA.
  Folate <=> Dihydrofolate. Dihydrofolate + NADP+ <=> Folate + NADPH + H+ (R02236, EC 1.5.1.3). Catalysed by dihydrofolate reductase: folA.

Other genes on the map:
  lpdA (CTB_5601): dihydrolipoamide dehydrogenase [K00382; EC 1.8.1.4]
  gcsH (CTB_2771): glycine cleavage system H protein [K02437]
